AGORA2 Streptococcus pneumoniae 23F: Heme synthesis
Organism: Streptococcus pneumoniae 23F
7 reactions and 2 genes.

reaction | equation | compartment | EC | gene rule | PMID
Ferrochelatase, Cytosol | Fe2+ + Protoporphyrin → 2 H+ + Protoheme | cytosol | - | Streptococcus_pneumoniae_23F__.RAST.CDS.1967 | -
glutamate-1-semialdehyde aminotransferase | L-Glutamate 1-semialdehyde ⇌ 5-Amino-4-oxopentanoate | cytosol | 5.4.3.8 | - | -
Porphobilinogen Synthase | 2 5-Amino-4-oxopentanoate → 2 H2O + H+ + Porphobilinogen | cytosol | 4.2.1.24 | - | -
Hydroxymethylbilane Synthase | H2O + 4 Porphobilinogen → Hydroxymethylbilane + 4 Ammonium | cytosol | 2.5.1.61, 4.3.1.8 | - | -
Uroporphyrinogen-Iii Synthase | Hydroxymethylbilane → H2O + Uroporphyrinogen III | cytosol | 4.2.1.75 | - | -
Uroporphyrinogen Decarboxylase (Uroporphyrinogen Iii) | 4 H+ + Uroporphyrinogen III → 4 CO2 + Coproporphyrinogen III | cytosol | 4.1.1.37 | - | -
Coproporphyrinogen Oxidase (O2 Required) | Coproporphyrinogen III + 2 H+ + O2 → 2 CO2 + 2 H2O + Protoporphyrinogen IX | cytosol | 1.3.3.3 | Streptococcus_pneumoniae_23F__.RAST.CDS.1372 | -

Genes: Streptococcus_pneumoniae_23F__.RAST.CDS.1372, Streptococcus_pneumoniae_23F__.RAST.CDS.1967